AGORA2 Escherichia coli DEC8E: Transport, periplasmatic (part 5 of 6)
Organism: Escherichia coli DEC8E
1155 reactions.

- H+ [periplasm] + Mn2+ [periplasm] → H+ [cytosol] + Mn2+ [cytosol]. manganese transport in via proton symport, periplasmatic, no gene assigned.
- D-Mannitol [extracellular space] ⇌ D-Mannitol [periplasm]. D-Mannitol diffusion extracellular to periplasm, no gene assigned.
- D-Mannitol [periplasm] + Phosphoenolpyruvate [cytosol] → D-Mannitol 1-phosphate [cytosol] + Pyruvate [cytosol]. mannitol transport via PEP:Pyr PTS, periplasmatic, no gene assigned.
- 3-(n-Morpholino)Propanesulfonic Acid [extracellular space] ⇌ 3-(n-Morpholino)Propanesulfonic Acid [periplasm]. 3-(n-Morpholino)Propanesulfonic Acid diffusion extracellular to periplasm, no gene assigned.
- ATP [cytosol] + H2O [cytosol] + 3-(n-Morpholino)Propanesulfonic Acid [periplasm] → ADP [cytosol] + H+ [cytosol] + 3-(n-Morpholino)Propanesulfonic Acid [cytosol] + phosphate [cytosol]. MOPS transport via ABC system, periplasmatic, no gene assigned.
- Menaquinone 7 [cytosol] → Menaquinone 7 [periplasm]. Menaquinone 7 secretion, periplasmatic, no gene assigned.
- Menaquinone 7 [extracellular space] ⇌ Menaquinone 7 [periplasm]. Menaquinone 7 diffusion extracellular to periplasm, no gene assigned.
- Morphine 3-Glucuronide [extracellular space] ⇌ Morphine 3-Glucuronide [periplasm]. Morphine 3-Glucuronide diffusion extracellular to periplasm, no gene assigned.
- H+ [periplasm] + Morphine 3-Glucuronide [periplasm] → H+ [cytosol] + Morphine 3-Glucuronide [cytosol]. Glucuronate transport in via proton symport Morphine 3-Glucuronide, periplasmatic, no gene assigned.
- Morphine 6-Glucuronide [extracellular space] ⇌ Morphine 6-Glucuronide [periplasm]. Morphine 6-Glucuronide diffusion extracellular to periplasm, no gene assigned.
- H+ [periplasm] + Morphine 6-Glucuronide [periplasm] → H+ [cytosol] + Morphine 6-Glucuronide [cytosol]. Glucuronate transport in via proton symport Morphine 6-Glucuronide, periplasmatic, no gene assigned.
- Morphine [cytosol] → Morphine [periplasm]. beta-glucuronidase reaction product export Morphine, periplasmatic, no gene assigned.
- Morphine [extracellular space] ⇌ Morphine [periplasm]. Morphine diffusion extracellular to periplasm, no gene assigned.
- methanesulfonate [extracellular space] ⇌ methanesulfonate [periplasm]. methanesulfonate diffusion extracellular to periplasm, no gene assigned.
- ATP [cytosol] + H2O [cytosol] + methanesulfonate [periplasm] → ADP [cytosol] + H+ [cytosol] + methanesulfonate [cytosol] + phosphate [cytosol]. methanesulfonate transport via ABC system (periplasm), periplasmatic, no gene assigned.
- 5-Methyltetrahydrofolate [cytosol] → 5-Methyltetrahydrofolate [periplasm]. Transport of Thf, Extracellular , periplasmatic, no gene assigned.
- Metronidazole Beta-D-Glucuronide [extracellular space] ⇌ Metronidazole Beta-D-Glucuronide [periplasm]. Metronidazole Beta-D-Glucuronide diffusion extracellular to periplasm, no gene assigned.
- H+ [periplasm] + Metronidazole Beta-D-Glucuronide [periplasm] → H+ [cytosol] + Metronidazole Beta-D-Glucuronide [cytosol]. Glucuronate transport in via proton symport Metronidazole Beta-D-Glucuronide, periplasmatic, no gene assigned.
- Metronidazole [cytosol] → Metronidazole [periplasm]. beta-glucuronidase reaction product export Metronidazole, periplasmatic, no gene assigned.
- Metronidazole [extracellular space] ⇌ Metronidazole [periplasm]. Metronidazole diffusion extracellular to periplasm, no gene assigned.
- Sodium [extracellular space] ⇌ Sodium [periplasm]. Sodium diffusion extracellular to periplasm, no gene assigned.
- H+ [cytosol] + Nicotinate [cytosol] ⇌ H+ [periplasm] + Nicotinate [periplasm]. Nicotinic acid transport by proton symport reversible, periplasmatic, no gene assigned.
- Nicotinate [extracellular space] ⇌ Nicotinate [periplasm]. Nicotinate diffusion extracellular to periplasm, no gene assigned.
- H+ [periplasm] + Sodium [cytosol] ⇌ H+ [cytosol] + Sodium [periplasm]. Sodium Proton Antiporter (H:Na Is 1:1), periplasmatic, no gene assigned.
- H+ [cytosol] + Nicotinamide [cytosol] ⇌ H+ [periplasm] + Nicotinamide [periplasm]. Nicotinamide transport by proton symport reversible, periplasmatic, no gene assigned.
- Nicotinamide [extracellular space] ⇌ Nicotinamide [periplasm]. Nicotinamide diffusion extracellular to periplasm, no gene assigned.
- Nitrosochloramphenicol [extracellular space] ⇌ Nitrosochloramphenicol [periplasm]. Nitrosochloramphenicol diffusion extracellular to periplasm, no gene assigned.
- Ammonium [periplasm] ⇌ Ammonium [cytosol]. Transport of Ammonium ion, periplasmatic, no gene assigned.
- Ammonium [extracellular space] ⇌ Ammonium [periplasm]. Ammonium diffusion extracellular to periplasm, no gene assigned.
- NMN [extracellular space] ⇌ NMN [periplasm]. NMN diffusion extracellular to periplasm, no gene assigned.
- NMN [periplasm] → NMN [cytosol]. NMN permease, periplasmatic, no gene assigned.
- Nitrite [extracellular space] ⇌ Nitrite [periplasm]. Nitrite diffusion extracellular to periplasm, no gene assigned.
- H+ [periplasm] + Nitrite [periplasm] → H+ [cytosol] + Nitrite [cytosol]. nitrite transport in via proton symport, irreversible, periplasmatic, no gene assigned.
- Nitrite [cytosol] + Nitrate [periplasm] → Nitrite [periplasm] + Nitrate [cytosol]. nitrate transport in via nitrite antiport, periplasmatic, no gene assigned.
- Nitrate [extracellular space] ⇌ Nitrate [periplasm]. Nitrate diffusion extracellular to periplasm, no gene assigned.
- ATP [cytosol] + H2O [cytosol] + Nitrate [periplasm] → ADP [cytosol] + H+ [cytosol] + Nitrate [cytosol] + phosphate [cytosol]. nitrate transport via ABC system, periplasmatic (EC 3.6.3.26), no gene assigned.
- H+ [periplasm] + Nitrate [periplasm] → H+ [cytosol] + Nitrate [cytosol]. nitrate transport in via proton symport, periplasmatic, no gene assigned.
- Nisoldipine (M5) Glucuronide [extracellular space] ⇌ Nisoldipine (M5) Glucuronide [periplasm]. Nisoldipine (M5) Glucuronide diffusion extracellular to periplasm, no gene assigned.
- H+ [periplasm] + Nisoldipine (M5) Glucuronide [periplasm] → H+ [cytosol] + Nisoldipine (M5) Glucuronide [cytosol]. Glucuronate transport in via proton symport Nisoldipine (M5) Glucuronide, periplasmatic, no gene assigned.
- Nisoldipine (M5) [cytosol] → Nisoldipine (M5) [periplasm]. beta-glucuronidase reaction product export Nisoldipine (M5), periplasmatic, no gene assigned.
- Nisoldipine (M5) [extracellular space] ⇌ Nisoldipine (M5) [periplasm]. Nisoldipine (M5) diffusion extracellular to periplasm, no gene assigned.
- Norverapamil Glucuronide [extracellular space] ⇌ Norverapamil Glucuronide [periplasm]. Norverapamil Glucuronide diffusion extracellular to periplasm, no gene assigned.
- H+ [periplasm] + Norverapamil Glucuronide [periplasm] → H+ [cytosol] + Norverapamil Glucuronide [cytosol]. Glucuronate transport in via proton symport Norverapamil Glucuronide, periplasmatic, no gene assigned.
- Norverapamil [extracellular space] ⇌ Norverapamil [periplasm]. Norverapamil diffusion extracellular to periplasm, no gene assigned.
- Nitrazepam, Benzalin, Neozepam [extracellular space] ⇌ Nitrazepam, Benzalin, Neozepam [periplasm]. Nitrazepam, Benzalin, Neozepam diffusion extracellular to periplasm, no gene assigned.
- N-Hydroxylated Phenacetin Glucuronide [extracellular space] ⇌ N-Hydroxylated Phenacetin Glucuronide [periplasm]. N-Hydroxylated Phenacetin Glucuronide diffusion extracellular to periplasm, no gene assigned.
- N-Hydroxylated Phenacetin Glucuronide [periplasm] + H+ [periplasm] → N-Hydroxylated Phenacetin Glucuronide [cytosol] + H+ [cytosol]. Glucuronate transport in via proton symport N-Hydroxylated Phenacetin Glucuronide, periplasmatic, no gene assigned.
- N-Hydroxylated Phenacetin [cytosol] → N-Hydroxylated Phenacetin [periplasm]. beta-glucuronidase reaction product export N-Hydroxylated Phenacetin, periplasmatic, no gene assigned.
- N-Hydroxylated Phenacetin [extracellular space] ⇌ N-Hydroxylated Phenacetin [periplasm]. N-Hydroxylated Phenacetin diffusion extracellular to periplasm, no gene assigned.
- O2 [periplasm] → O2 [cytosol]. O2 transport in via diffusion, periplasmatic, no gene assigned.
- O2 [extracellular space] ⇌ O2 [periplasm]. O2 diffusion extracellular to periplasm, no gene assigned.
- octadecanoate (n-C18:0) [extracellular space] ⇌ octadecanoate (n-C18:0) [periplasm]. octadecanoate (n-C18:0) diffusion extracellular to periplasm, no gene assigned.
- H+ [periplasm] + octadecanoate (n-C18:0) [periplasm] → H+ [cytosol] + octadecanoate (n-C18:0) [cytosol]. Octadecanoate transport via proton symport, periplasmatic, no gene assigned.
- O-Desmethylepigalantamine Glucuronide [extracellular space] ⇌ O-Desmethylepigalantamine Glucuronide [periplasm]. O-Desmethylepigalantamine Glucuronide diffusion extracellular to periplasm, no gene assigned.
- H+ [periplasm] + O-Desmethylepigalantamine Glucuronide [periplasm] → H+ [cytosol] + O-Desmethylepigalantamine Glucuronide [cytosol]. Glucuronate transport in via proton symport O-Desmethylepigalantamine Glucuronide, periplasmatic, no gene assigned.
- O-Desmethylepigalantamine [cytosol] → O-Desmethylepigalantamine [periplasm]. beta-glucuronidase reaction product export O-Desmethylepigalantamine, periplasmatic, no gene assigned.
- O-Desmethylepigalantamine [extracellular space] ⇌ O-Desmethylepigalantamine [periplasm]. O-Desmethylepigalantamine diffusion extracellular to periplasm, no gene assigned.
- O-Desmethylgalantamine Glucuronide [extracellular space] ⇌ O-Desmethylgalantamine Glucuronide [periplasm]. O-Desmethylgalantamine Glucuronide diffusion extracellular to periplasm, no gene assigned.
- H+ [periplasm] + O-Desmethylgalantamine Glucuronide [periplasm] → H+ [cytosol] + O-Desmethylgalantamine Glucuronide [cytosol]. Glucuronate transport in via proton symport O-Desmethylgalantamine Glucuronide, periplasmatic, no gene assigned.
- O-Desmethylgalantamine [cytosol] → O-Desmethylgalantamine [periplasm]. beta-glucuronidase reaction product export O-Desmethylgalantamine, periplasmatic, no gene assigned.
- O-Desmethylgalantamine [extracellular space] ⇌ O-Desmethylgalantamine [periplasm]. O-Desmethylgalantamine diffusion extracellular to periplasm, no gene assigned.
- Etravarine Monohydroxylated Glucuronide (M7) [extracellular space] ⇌ Etravarine Monohydroxylated Glucuronide (M7) [periplasm]. Etravarine Monohydroxylated Glucuronide (M7) diffusion extracellular to periplasm, no gene assigned.
- H+ [periplasm] + Etravarine Monohydroxylated Glucuronide (M7) [periplasm] → H+ [cytosol] + Etravarine Monohydroxylated Glucuronide (M7) [cytosol]. Glucuronate transport in via proton symport Etravarine Monohydroxylated Glucuronide (M7), periplasmatic, no gene assigned.
- Etravarine Monohydroxylated (M1, M2, M3) [cytosol] → Etravarine Monohydroxylated (M1, M2, M3) [periplasm]. beta-glucuronidase reaction product export Etravarine Monohydroxylated (M1  M2  M3), periplasmatic, no gene assigned.
- Etravarine Monohydroxylated (M1, M2, M3) [extracellular space] ⇌ Etravarine Monohydroxylated (M1, M2, M3) [periplasm]. Etravarine Monohydroxylated (M1, M2, M3) diffusion extracellular to periplasm, no gene assigned.
- Phenobarbital O-Glucuronide [extracellular space] ⇌ Phenobarbital O-Glucuronide [periplasm]. Phenobarbital O-Glucuronide diffusion extracellular to periplasm, no gene assigned.
- H+ [periplasm] + Phenobarbital O-Glucuronide [periplasm] → H+ [cytosol] + Phenobarbital O-Glucuronide [cytosol]. Glucuronate transport in via proton symport Phenobarbital O-Glucuronide, periplasmatic, no gene assigned.
- P-Hydroxyphenobarbital [cytosol] → P-Hydroxyphenobarbital [periplasm]. beta-glucuronidase reaction product export P-Hydroxyphenobarbital, periplasmatic, no gene assigned.
- P-Hydroxyphenobarbital [extracellular space] ⇌ P-Hydroxyphenobarbital [periplasm]. P-Hydroxyphenobarbital diffusion extracellular to periplasm, no gene assigned.
- oxalate(2-) [cytosol] → oxalate(2-) [periplasm]. Oxalate secretion by diffusion, periplasmatic, no gene assigned.
- oxalate(2-) [extracellular space] ⇌ oxalate(2-) [periplasm]. oxalate(2-) diffusion extracellular to periplasm, no gene assigned.
- phenylacetate [extracellular space] ⇌ phenylacetate [periplasm]. phenylacetate diffusion extracellular to periplasm, no gene assigned.
- H+ [periplasm] + phenylacetate [periplasm] ⇌ H+ [cytosol] + phenylacetate [cytosol]. phenylacetate transport in via proton symporter, periplasmatic, no gene assigned.
- Lead [extracellular space] ⇌ Lead [periplasm]. Lead diffusion extracellular to periplasm, no gene assigned.
- ATP [cytosol] + H2O [cytosol] + Lead [cytosol] → ADP [cytosol] + H+ [cytosol] + Lead [periplasm] + phosphate [cytosol]. Lead (Pb+2) ABC transporter, periplasmatic, no gene assigned.
- p-Cresol [extracellular space] ⇌ p-Cresol [periplasm]. p-Cresol diffusion extracellular to periplasm, no gene assigned.
- H+ [periplasm] + p-Cresol [periplasm] ⇌ H+ [cytosol] + p-Cresol [cytosol]. p-cresol transport via proton symport, periplasmatic, no gene assigned.
- Protoheme [extracellular space] ⇌ Protoheme [periplasm]. Protoheme diffusion extracellular to periplasm, no gene assigned.
- ATP [cytosol] + H2O [cytosol] + Protoheme [periplasm] → ADP [cytosol] + H+ [cytosol] + Protoheme [cytosol] + phosphate [cytosol]. Heme transport via ABC system, periplasmatic, no gene assigned.
- L-phenylalanine [extracellular space] ⇌ L-phenylalanine [periplasm]. L-phenylalanine diffusion extracellular to periplasm, no gene assigned.
- H+ [periplasm] + L-phenylalanine [periplasm] → H+ [cytosol] + L-phenylalanine [cytosol]. L-phenylalanine transport via proton symport, periplasmatic, no gene assigned.
- L-phenylalanine [periplasm] ⇌ L-phenylalanine [cytosol]. Transport of L-Phenylalanine  via Diffusion, periplasmatic, no gene assigned.
- 3-(3-Hydroxyphenyl)Propionate Glucuronide [extracellular space] ⇌ 3-(3-Hydroxyphenyl)Propionate Glucuronide [periplasm]. 3-(3-Hydroxyphenyl)Propionate Glucuronide diffusion extracellular to periplasm, no gene assigned.
- H+ [periplasm] + 3-(3-Hydroxyphenyl)Propionate Glucuronide [periplasm] → H+ [cytosol] + 3-(3-Hydroxyphenyl)Propionate Glucuronide [cytosol]. Glucuronate transport in via proton symport 3-(3-Hydroxyphenyl)Propionate Glucuronide, periplasmatic, no gene assigned.
- p-hydroxyphenylpropionic acid [cytosol] → p-hydroxyphenylpropionic acid [periplasm]. beta-glucuronidase reaction product export 3-(3-hydroxyphenyl)propionate, periplasmatic, no gene assigned.
- p-hydroxyphenylpropionic acid [extracellular space] ⇌ p-hydroxyphenylpropionic acid [periplasm]. p-hydroxyphenylpropionic acid diffusion extracellular to periplasm, no gene assigned.
- Phenacetin Glucuronide [extracellular space] ⇌ Phenacetin Glucuronide [periplasm]. Phenacetin Glucuronide diffusion extracellular to periplasm, no gene assigned.
- H+ [periplasm] + Phenacetin Glucuronide [periplasm] → H+ [cytosol] + Phenacetin Glucuronide [cytosol]. Glucuronate transport in via proton symport Phenacetin Glucuronide, periplasmatic, no gene assigned.
- Pimelate [extracellular space] ⇌ Pimelate [periplasm]. Pimelate diffusion extracellular to periplasm, no gene assigned.
- Pimelate [periplasm] ⇌ Pimelate [cytosol]. pimelate transport via diffusion, reversible, periplasmatic, no gene assigned.
- ATP [cytosol] + H2O [cytosol] + phosphate [periplasm] → ADP [cytosol] + H+ [cytosol] + 2 phosphate [cytosol]. phosphate transport via ABC system, periplasmatic, no gene assigned.
- H+ [periplasm] + phosphate [periplasm] → H+ [cytosol] + phosphate [cytosol]. PIt6b irreversible, periplasmatic, no gene assigned.
- 3 Sodium [periplasm] + phosphate [periplasm] → 3 Sodium [cytosol] + phosphate [cytosol]. PIt7ir, periplasmatic, no gene assigned.
- phosphate [extracellular space] ⇌ phosphate [periplasm]. hydrogenphosphate diffusion extracellular to periplasm, no gene assigned.
- (R)-Pantothenate [extracellular space] ⇌ (R)-Pantothenate [periplasm]. (R)-Pantothenate diffusion extracellular to periplasm, no gene assigned.
- Sodium [periplasm] + (R)-Pantothenate [periplasm] → Sodium [cytosol] + (R)-Pantothenate [cytosol]. Pantothenate sodium symporter, periplasmatic, no gene assigned.
- H+ [cytosol] + Propionate [cytosol] ⇌ H+ [periplasm] + Propionate [periplasm]. Propionate transport via proton symport reversible, periplasmatic, no gene assigned.
- Propionate [extracellular space] ⇌ Propionate [periplasm]. propionate diffusion extracellular to periplasm, no gene assigned.
- Diphosphate [cytosol] → Diphosphate [periplasm]. Diphosphate exporter, periplasmatic, no gene assigned.
- Diphosphate [extracellular space] ⇌ Diphosphate [periplasm]. Diphosphate diffusion extracellular to periplasm, no gene assigned.
- Phenylpropanoate [extracellular space] ⇌ Phenylpropanoate [periplasm]. Phenylpropanoate diffusion extracellular to periplasm, no gene assigned.
- H+ [periplasm] + Phenylpropanoate [periplasm] ⇌ H+ [cytosol] + Phenylpropanoate [cytosol]. 3-phenylpropionate transport via proton symport, reversible, periplasmatic, no gene assigned.
- Probenecid Acyl Beta-D-Glucuronide [extracellular space] ⇌ Probenecid Acyl Beta-D-Glucuronide [periplasm]. Probenecid Acyl Beta-D-Glucuronide diffusion extracellular to periplasm, no gene assigned.
- H+ [periplasm] + Probenecid Acyl Beta-D-Glucuronide [periplasm] → H+ [cytosol] + Probenecid Acyl Beta-D-Glucuronide [cytosol]. Glucuronate transport in via proton symport Probenecid Acyl Beta-D-Glucuronide, periplasmatic, no gene assigned.
- Probenecid [cytosol] → Probenecid [periplasm]. beta-glucuronidase reaction product export Probenecid, periplasmatic, no gene assigned.
- Probenecid [extracellular space] ⇌ Probenecid [periplasm]. Probenecid diffusion extracellular to periplasm, no gene assigned.
- Prontosil Glucuronide [extracellular space] ⇌ Prontosil Glucuronide [periplasm]. Prontosil Glucuronide diffusion extracellular to periplasm, no gene assigned.
- H+ [periplasm] + Prontosil Glucuronide [periplasm] → H+ [cytosol] + Prontosil Glucuronide [cytosol]. Glucuronate transport in via proton symport Prontosil Glucuronide, periplasmatic, no gene assigned.
- Prontosil [cytosol] → Prontosil [periplasm]. beta-glucuronidase reaction product export Prontosil, periplasmatic, no gene assigned.
- Prontosil [extracellular space] ⇌ Prontosil [periplasm]. Prontosil diffusion extracellular to periplasm, no gene assigned.
- Propranolol Glucuronide [extracellular space] ⇌ Propranolol Glucuronide [periplasm]. Propranolol Glucuronide diffusion extracellular to periplasm, no gene assigned.
- H+ [periplasm] + Propranolol Glucuronide [periplasm] → H+ [cytosol] + Propranolol Glucuronide [cytosol]. Glucuronate transport in via proton symport Propranolol Glucuronide, periplasmatic, no gene assigned.
- Propranolol [cytosol] → Propranolol [periplasm]. beta-glucuronidase reaction product export Propranolol, periplasmatic, no gene assigned.
- Propranolol [extracellular space] ⇌ Propranolol [periplasm]. Propranolol diffusion extracellular to periplasm, no gene assigned.
- L-proline [extracellular space] ⇌ L-proline [periplasm]. L-proline diffusion extracellular to periplasm, no gene assigned.
- L-proline [periplasm] ⇌ L-proline [cytosol]. Transport of Proline via Pat4, periplasmatic, no gene assigned.
- ATP [cytosol] + H2O [cytosol] + L-proline [periplasm] → ADP [cytosol] + H+ [cytosol] + phosphate [cytosol] + L-proline [cytosol]. L-proline transport via ABC system, periplasmatic, no gene assigned.
- H+ [periplasm] + L-proline [periplasm] → H+ [cytosol] + L-proline [cytosol]. L proline transport in via proton symport, periplasmatic, no gene assigned.
- Sodium [periplasm] + L-proline [periplasm] → Sodium [cytosol] + L-proline [cytosol]. Na+/Proline-L Symporter, periplasmatic, no gene assigned.
- Paroxetine Mii Glucuronide [extracellular space] ⇌ Paroxetine Mii Glucuronide [periplasm]. Paroxetine Mii Glucuronide diffusion extracellular to periplasm, no gene assigned.
- H+ [periplasm] + Paroxetine Mii Glucuronide [periplasm] → H+ [cytosol] + Paroxetine Mii Glucuronide [cytosol]. Glucuronate transport in via proton symport Paroxetine Mii Glucuronide, periplasmatic, no gene assigned.
- Paroxetine Mii [cytosol] → Paroxetine Mii [periplasm]. beta-glucuronidase reaction product export Paroxetine Mii, periplasmatic, no gene assigned.
- Paroxetine Mii [extracellular space] ⇌ Paroxetine Mii [periplasm]. Paroxetine Mii diffusion extracellular to periplasm, no gene assigned.
- Paroxetine Mi Glucuronide [extracellular space] ⇌ Paroxetine Mi Glucuronide [periplasm]. Paroxetine Mi Glucuronide diffusion extracellular to periplasm, no gene assigned.
- H+ [periplasm] + Paroxetine Mi Glucuronide [periplasm] → H+ [cytosol] + Paroxetine Mi Glucuronide [cytosol]. Glucuronate transport in via proton symport Paroxetine Mi Glucuronide, periplasmatic, no gene assigned.
- Paroxetine Mi [cytosol] → Paroxetine Mi [periplasm]. beta-glucuronidase reaction product export Paroxetine Mi, periplasmatic, no gene assigned.
- Paroxetine Mi [extracellular space] ⇌ Paroxetine Mi [periplasm]. Paroxetine Mi diffusion extracellular to periplasm, no gene assigned.
- pitavastatin-glucuronide [extracellular space] ⇌ pitavastatin-glucuronide [periplasm]. pitavastatin-glucuronide diffusion extracellular to periplasm, no gene assigned.
- H+ [periplasm] + pitavastatin-glucuronide [periplasm] → H+ [cytosol] + pitavastatin-glucuronide [cytosol]. Glucuronate transport in via proton symport pitavastatin-glucuronide, periplasmatic, no gene assigned.
- pitavastatin [cytosol] → pitavastatin [periplasm]. beta-glucuronidase reaction product export pitavastatin, periplasmatic, no gene assigned.
- pitavastatin [extracellular space] ⇌ pitavastatin [periplasm]. pitavastatin diffusion extracellular to periplasm, no gene assigned.
- pravastatin glucuronide [extracellular space] ⇌ pravastatin glucuronide [periplasm]. pravastatin glucuronide diffusion extracellular to periplasm, no gene assigned.
- H+ [periplasm] + pravastatin glucuronide [periplasm] → H+ [cytosol] + pravastatin glucuronide [cytosol]. Glucuronate transport in via proton symport pravastatin glucuronide, periplasmatic, no gene assigned.
- pravastatin [cytosol] → pravastatin [periplasm]. beta-glucuronidase reaction product export pravastatin, periplasmatic, no gene assigned.
- pravastatin [extracellular space] ⇌ pravastatin [periplasm]. pravastatin diffusion extracellular to periplasm, no gene assigned.
- Pyridoxamine [extracellular space] ⇌ Pyridoxamine [periplasm]. Pyridoxamine diffusion extracellular to periplasm, no gene assigned.
- ATP [cytosol] + H2O [cytosol] + Pyridoxamine [periplasm] → ADP [cytosol] + H+ [cytosol] + phosphate [cytosol] + Pyridoxamine [cytosol]. Pyridoxamine transport via ECF transporter, periplasmatic, no gene assigned.
- Pyridoxine [extracellular space] ⇌ Pyridoxine [periplasm]. Pyridoxine diffusion extracellular to periplasm, no gene assigned.
- ATP [cytosol] + H2O [cytosol] + Pyridoxine [periplasm] → ADP [cytosol] + H+ [cytosol] + phosphate [cytosol] + Pyridoxine [cytosol]. Pyridoxine transport via ECF transporter, periplasmatic, no gene assigned.
- Pyridoxal [extracellular space] ⇌ Pyridoxal [periplasm]. Pyridoxal diffusion extracellular to periplasm, no gene assigned.
- ATP [cytosol] + H2O [cytosol] + Pyridoxal [periplasm] → ADP [cytosol] + H+ [cytosol] + phosphate [cytosol] + Pyridoxal [cytosol]. Pyridoxal transport via ECF transporter, periplasmatic, no gene assigned.
- Lactam N-Glucuronide Of R406 [extracellular space] ⇌ Lactam N-Glucuronide Of R406 [periplasm]. Lactam N-Glucuronide Of R406 diffusion extracellular to periplasm, no gene assigned.
- H+ [periplasm] + Lactam N-Glucuronide Of R406 [periplasm] → H+ [cytosol] + Lactam N-Glucuronide Of R406 [cytosol]. Glucuronate transport in via proton symport Lactam N-Glucuronide Of R406, periplasmatic, no gene assigned.
- R406 [cytosol] → R406 [periplasm]. beta-glucuronidase reaction product export R406, periplasmatic, no gene assigned.
- R406 [extracellular space] ⇌ R406 [periplasm]. R406 diffusion extracellular to periplasm, no gene assigned.
- Glucuronide R529 [extracellular space] ⇌ Glucuronide R529 [periplasm]. Glucuronide R529 diffusion extracellular to periplasm, no gene assigned.
- H+ [periplasm] + Glucuronide R529 [periplasm] → H+ [cytosol] + Glucuronide R529 [cytosol]. Glucuronate transport in via proton symport Glucuronide R529, periplasmatic, no gene assigned.
- R529 [cytosol] → R529 [periplasm]. beta-glucuronidase reaction product export R529, periplasmatic, no gene assigned.
- R529 [extracellular space] ⇌ R529 [periplasm]. R529 diffusion extracellular to periplasm, no gene assigned.
- R788 (Fostamatinib) [extracellular space] ⇌ R788 (Fostamatinib) [periplasm]. R788 (Fostamatinib) diffusion extracellular to periplasm, no gene assigned.
- regorafenib-N-ß-glucuronide [extracellular space] ⇌ regorafenib-N-ß-glucuronide [periplasm]. regorafenib-N-?î?Ö-glucuronide diffusion extracellular to periplasm, no gene assigned.
- H+ [periplasm] + regorafenib-N-ß-glucuronide [periplasm] → H+ [cytosol] + regorafenib-N-ß-glucuronide [cytosol]. Glucuronate transport in via proton symport regorafenib-glucuronide, periplasmatic, no gene assigned.
- Regorafenib [cytosol] → Regorafenib [periplasm]. beta-glucuronidase reaction product export regorafenib, periplasmatic, no gene assigned.
- Regorafenib [extracellular space] ⇌ Regorafenib [periplasm]. Regorafenib diffusion extracellular to periplasm, no gene assigned.
- Repaglinide Acyl-Beta-D-Glucuronide [extracellular space] ⇌ Repaglinide Acyl-Beta-D-Glucuronide [periplasm]. Repaglinide Acyl-Beta-D-Glucuronide diffusion extracellular to periplasm, no gene assigned.
- H+ [periplasm] + Repaglinide Acyl-Beta-D-Glucuronide [periplasm] → H+ [cytosol] + Repaglinide Acyl-Beta-D-Glucuronide [cytosol]. Glucuronate transport in via proton symport Repaglinide Acyl-Beta-D-Glucuronide, periplasmatic, no gene assigned.
- Repaglinide [cytosol] → Repaglinide [periplasm]. beta-glucuronidase reaction product export Repaglinide, periplasmatic, no gene assigned.
- Repaglinide [extracellular space] ⇌ Repaglinide [periplasm]. Repaglinide diffusion extracellular to periplasm, no gene assigned.
- Riboflavin [extracellular space] ⇌ Riboflavin [periplasm]. Riboflavin diffusion extracellular to periplasm, no gene assigned.
- H+ [periplasm] + Riboflavin [periplasm] ⇌ H+ [cytosol] + Riboflavin [cytosol]. riboflavin transport in via proton symport reversible, periplasmatic, no gene assigned.
- D-ribose [extracellular space] ⇌ D-ribose [periplasm]. D-ribose diffusion extracellular to periplasm, no gene assigned.
- ATP [cytosol] + H2O [cytosol] + D-ribose [periplasm] → ADP [cytosol] + H+ [cytosol] + phosphate [cytosol] + D-ribose [cytosol]. D-ribose transport via ABC system, periplasmatic (EC 3.6.3.17), no gene assigned.
- ATP [cytosol] + H2O [cytosol] + D-ribose [cytosol] → ADP [cytosol] + H+ [cytosol] + phosphate [cytosol] + D-ribose [periplasm]. D-ribose transport out via ABC system, periplasmatic, no gene assigned.
- L-Rhamnose [extracellular space] ⇌ L-Rhamnose [periplasm]. L-Rhamnose diffusion extracellular to periplasm, no gene assigned.
- H+ [periplasm] + L-Rhamnose [periplasm] ⇌ H+ [cytosol] + L-Rhamnose [cytosol]. L-rhamnose transport via proton symport, periplasmatic, no gene assigned.
- SKF 104557 Carbamyl Glucuronide [extracellular space] ⇌ SKF 104557 Carbamyl Glucuronide [periplasm]. SKF 104557 Carbamyl Glucuronide diffusion extracellular to periplasm, no gene assigned.
- H+ [periplasm] + SKF 104557 Carbamyl Glucuronide [periplasm] → H+ [cytosol] + SKF 104557 Carbamyl Glucuronide [cytosol]. Glucuronate transport in via proton symport SKF 104557 Carbamyl Glucuronide, periplasmatic, no gene assigned.
- SKF 104557 (N-Despropyl Ropinirole) [cytosol] → SKF 104557 (N-Despropyl Ropinirole) [periplasm]. beta-glucuronidase reaction product export SKF 104557  (N-Despropyl Ropinirole), periplasmatic, no gene assigned.
- SKF 104557 (N-Despropyl Ropinirole) [extracellular space] ⇌ SKF 104557 (N-Despropyl Ropinirole) [periplasm]. SKF 104557  (N-Despropyl Ropinirole) diffusion extracellular to periplasm, no gene assigned.
- SKF 96990 Glucuronide [extracellular space] ⇌ SKF 96990 Glucuronide [periplasm]. SKF 96990 Glucuronide diffusion extracellular to periplasm, no gene assigned.
- H+ [periplasm] + SKF 96990 Glucuronide [periplasm] → H+ [cytosol] + SKF 96990 Glucuronide [cytosol]. Glucuronate transport in via proton symport SKF 96990 Glucuronide, periplasmatic, no gene assigned.
- SKF 96990 [cytosol] → SKF 96990 [periplasm]. beta-glucuronidase reaction product export SKF 96990, periplasmatic, no gene assigned.
- SKF 96990 [extracellular space] ⇌ SKF 96990 [periplasm]. SKF 96990 diffusion extracellular to periplasm, no gene assigned.
- SKF 89124 Glucuronide [extracellular space] ⇌ SKF 89124 Glucuronide [periplasm]. SKF 89124 Glucuronide diffusion extracellular to periplasm, no gene assigned.
- H+ [periplasm] + SKF 89124 Glucuronide [periplasm] → H+ [cytosol] + SKF 89124 Glucuronide [cytosol]. Glucuronate transport in via proton symport SKF 89124 Glucuronide, periplasmatic, no gene assigned.
- Hydroxy Ropinirole [cytosol] → Hydroxy Ropinirole [periplasm]. beta-glucuronidase reaction product export Hydroxy Ropinirole, periplasmatic, no gene assigned.
- Hydroxy Ropinirole [extracellular space] ⇌ Hydroxy Ropinirole [periplasm]. Hydroxy Ropinirole diffusion extracellular to periplasm, no gene assigned.
- rosuvastatin-glucuronide [extracellular space] ⇌ rosuvastatin-glucuronide [periplasm]. rosuvastatin-glucuronide diffusion extracellular to periplasm, no gene assigned.
- H+ [periplasm] + rosuvastatin-glucuronide [periplasm] → H+ [cytosol] + rosuvastatin-glucuronide [cytosol]. Glucuronate transport in via proton symport rosuvastatin-glucuronide, periplasmatic, no gene assigned.
- rosuvastatin [cytosol] → rosuvastatin [periplasm]. beta-glucuronidase reaction product export rosuvastatin, periplasmatic, no gene assigned.
- rosuvastatin [extracellular space] ⇌ rosuvastatin [periplasm]. rosuvastatin diffusion extracellular to periplasm, no gene assigned.
- R-6-Hydroxywarfarin Glucuronate [extracellular space] ⇌ R-6-Hydroxywarfarin Glucuronate [periplasm]. R-6-Hydroxywarfarin Glucuronate diffusion extracellular to periplasm, no gene assigned.
- R-6-Hydroxywarfarin Glucuronate [periplasm] + H+ [periplasm] → R-6-Hydroxywarfarin Glucuronate [cytosol] + H+ [cytosol]. Glucuronate transport in via proton symport R-6-Hydroxywarfarin Glucuronate, periplasmatic, no gene assigned.
- R-6-Hydroxywarfarin [cytosol] → R-6-Hydroxywarfarin [periplasm]. beta-glucuronidase reaction product export R-6-Hydroxywarfarin, periplasmatic, no gene assigned.
- R-6-Hydroxywarfarin [extracellular space] ⇌ R-6-Hydroxywarfarin [periplasm]. R-6-Hydroxywarfarin diffusion extracellular to periplasm, no gene assigned.
- R-7-Hydroxy Warfarin Glucuronate [extracellular space] ⇌ R-7-Hydroxy Warfarin Glucuronate [periplasm]. R-7-Hydroxy Warfarin Glucuronate diffusion extracellular to periplasm, no gene assigned.
- R-7-Hydroxy Warfarin Glucuronate [periplasm] + H+ [periplasm] → R-7-Hydroxy Warfarin Glucuronate [cytosol] + H+ [cytosol]. Glucuronate transport in via proton symport R-7-Hydroxy Warfarin Glucuronate, periplasmatic, no gene assigned.
- R-7-Hydroxywarfarin [cytosol] → R-7-Hydroxywarfarin [periplasm]. beta-glucuronidase reaction product export R-7-Hydroxywarfarin, periplasmatic, no gene assigned.
- R-7-Hydroxywarfarin [extracellular space] ⇌ R-7-Hydroxywarfarin [periplasm]. R-7-Hydroxywarfarin diffusion extracellular to periplasm, no gene assigned.
- R-8-Hydroxywarfarin Glucuronate [extracellular space] ⇌ R-8-Hydroxywarfarin Glucuronate [periplasm]. R-8-Hydroxywarfarin Glucuronate diffusion extracellular to periplasm, no gene assigned.
- R-8-Hydroxywarfarin Glucuronate [periplasm] + H+ [periplasm] → R-8-Hydroxywarfarin Glucuronate [cytosol] + H+ [cytosol]. Glucuronate transport in via proton symport R-8-Hydroxywarfarin Glucuronate, periplasmatic, no gene assigned.
- R-8-Hydroxywarfarin [cytosol] → R-8-Hydroxywarfarin [periplasm]. beta-glucuronidase reaction product export R-8-Hydroxywarfarin, periplasmatic, no gene assigned.
- R-8-Hydroxywarfarin [extracellular space] ⇌ R-8-Hydroxywarfarin [periplasm]. R-8-Hydroxywarfarin diffusion extracellular to periplasm, no gene assigned.
- Salicin [extracellular space] ⇌ Salicin [periplasm]. Salicin diffusion extracellular to periplasm, no gene assigned.
- Phosphoenolpyruvate [cytosol] + Salicin [periplasm] → Pyruvate [cytosol] + Salicin 6-phosphate [cytosol]. salicin transport via PEP:Pyr PTS, periplasmatic, no gene assigned.
- D-glucitol [extracellular space] ⇌ D-glucitol [periplasm]. D-glucitol diffusion extracellular to periplasm, no gene assigned.
- Phosphoenolpyruvate [cytosol] + D-glucitol [periplasm] → Pyruvate [cytosol] + D-Sorbitol 6-phosphate [cytosol]. D sorbitol transport via PEPPyr PTS, periplasmatic, no gene assigned.
- Sb-611855 (Intermediate Of M3) [cytosol] → Sb-611855 (Intermediate Of M3) [periplasm]. beta-glucuronidase reaction product export Sb-611855 (Intermediate Of M3), periplasmatic, no gene assigned.
- Sb-611855 (Intermediate Of M3) [extracellular space] ⇌ Sb-611855 (Intermediate Of M3) [periplasm]. Sb-611855 (Intermediate Of M3) diffusion extracellular to periplasm, no gene assigned.
- Sb_Y (Intermediate Of M4) [cytosol] → Sb_Y (Intermediate Of M4) [periplasm]. beta-glucuronidase reaction product export Sb_Y (Intermediate Of M4), periplasmatic, no gene assigned.
- Sb_Y (Intermediate Of M4) [extracellular space] ⇌ Sb_Y (Intermediate Of M4) [periplasm]. Sb_Y (Intermediate Of M4) diffusion extracellular to periplasm, no gene assigned.
- SCH 488128 [extracellular space] ⇌ SCH 488128 [periplasm]. SCH 488128 diffusion extracellular to periplasm, no gene assigned.
- H+ [periplasm] + SCH 488128 [periplasm] → H+ [cytosol] + SCH 488128 [cytosol]. Glucuronate transport in via proton symport SCH 488128, periplasmatic, no gene assigned.